Fluorobenzoate degradation - Rhizobium etli CFN 42
KEGG pathway ret00364
Organism: Rhizobium etli CFN 42 (Prokaryotes > Bacteria > Alphaproteobacteria > Rhizobium)
Projected from a reference pathway through KEGG orthologs, so not all of it need apply to this organism.
Class: Metabolism > Xenobiotics biodegradation and metabolism

Reactions
* Bromoxynil => 3,5-Dibromo-4-hydroxybenzamide. Bromoxynil + H2O <=> 3,5-Dibromo-4-hydroxybenzamide (R07780, EC 4.2.1.84). Catalysed by nitrile hydratase subunit alpha: nthA (RHE_CH02783); nitrile hydratase subunit beta: nthB (RHE_CH02782).
* 3-Fluorocatechol => 2-Fluoro-cis,cis-muconate. 3-Fluorocatechol + Oxygen <=> 2-Fluoro-cis,cis-muconate (R08114, EC 1.13.11.1). Catalysed by catechol 1,2-dioxygenase: RHE_CH02298.
* 5-Fluoromuconolactone => 2-Maleylacetate. 5-Fluoromuconolactone + H2O <=> 2-Maleylacetate + Hydrofluoric acid (R08120, EC 3.1.1.45). Catalysed by carboxymethylenebutenolidase: RHE_PE00366.
* 4-Fluorocatechol => 3-Fluoro-cis,cis-muconate. 4-Fluorocatechol + Oxygen <=> 3-Fluoro-cis,cis-muconate (R08115, EC 1.13.11.1). Catalysed by catechol 1,2-dioxygenase: RHE_CH02298.
* 4-Fluoromuconolactone => 2-Maleylacetate. 4-Fluoromuconolactone + H2O <=> 2-Maleylacetate + Hydrofluoric acid (R08121, EC 3.1.1.45). Catalysed by carboxymethylenebutenolidase: RHE_PE00366.
